Carbon metabolism in Yarrowia lipolytica
Subsystem of v4.1.2 (Halion1/dFBA-Y.lipo), a genome-scale metabolic model of Yarrowia lipolytica. It holds 102 reactions and 98 genes.

reaction | equation | compartment | EC | gene rule | PMID
y000113: acetyl-CoA synthetase | acetate + ATP + CoA => acetyl-CoA + AMP + diphosphate | mitochondrion | 6.2.1.1 | YALI0F05962g | -
y000104: acetyl-CoA C-acetyltransferase | 2 acetyl-CoA => acetoacetyl-CoA + CoA | mitochondrion | 2.3.1.9 | YALI0B08536g or YALI0E11099g | -
y000300: citrate synthase | acetyl-CoA + H2O + oxaloacetate => citrate + CoA + H+ | mitochondrion | 2.3.3.1 | YALI0E00638g or YALI0E02684g | 9140965
y000302: citrate to cis-aconitate(3-) | citrate <=> cis-aconitate + H2O | mitochondrion | 4.2.1.3 | YALI0D09361g or YALI0E14949g | 21623372
y000280: cis-aconitate(3-) to isocitrate | cis-aconitate + H2O <=> isocitrate | mitochondrion | 4.2.1.3 | YALI0D09361g or YALI0E14949g | 21623372
y000658: isocitrate dehydrogenase (NAD+) | isocitrate + NAD => 2-oxoglutarate + CO2 + NADH | mitochondrion | 1.1.1.41 | YALI0D06303g or (YALI0E05137g and YALI0D06303g) or YALI0E05137g | 1644826
y000674: L-alanine transaminase | 2-oxoglutarate + L-alanine <=> L-glutamate + pyruvate | mitochondrion | 2.6.1.2 | YALI0D06325g | -
y000217: aspartate transaminase | L-glutamate + oxaloacetate => 2-oxoglutarate + L-aspartate | mitochondrion | 2.6.1.1 | YALI0B02178g or YALI0F29337g | 1482685
y000682: L-erythro-4-hydroxyglutamate:2-oxoglutarate aminotransferase | 2-oxoglutarate + erythro-4-hydroxy-L-glutamic acid => L-glutamate + 4-hydroxy-2-oxoglutarate | mitochondrion | 2.6.1.1 | YALI0B02178g or YALI0F29337g | -
y000832: oxoglutarate dehydrogenase (lipoamide) | 2-oxoglutarate + H+ + lipoamide => CO2 + S(8)-succinyldihydrolipoamide | mitochondrion | 1.2.4.2, 1.8.1.4, 2.3.1.61 | YALI0E16929g and YALI0D20768g and YALI0E33517g | 10224250
y000831: oxoglutarate dehydrogenase (dihydrolipoamide S-succinyltransferase) | CoA + S(8)-succinyldihydrolipoamide => dihydrolipoamide + succinyl-CoA | mitochondrion | 1.2.4.2, 1.8.1.4, 2.3.1.61 | YALI0E16929g and YALI0D20768g and YALI0E33517g | 2178788
y000505: glycine-cleavage complex (lipoamide) | dihydrolipoamide + NAD => H+ + lipoamide + NADH | mitochondrion | 1.2.4.2, 1.4.4.2, 1.8.1.4, 2.1.2.10, 2.3.1.61 | YALI0E00242g and YALI0F02849g and YALI0D20768g and YALI0A09856g | -
y000504: glycine-cleavage complex (lipoamide) | H+ + L-glycine + lipoamide => CO2 + S(8)-aminomethyldihydrolipoamide | mitochondrion | 1.4.4.2, 1.8.1.4, 2.1.2.10 | YALI0E00242g and YALI0F02849g and YALI0D20768g and YALI0A09856g | -
y000509: glycine-cleavage system (lipoamide) | S(8)-aminomethyldihydrolipoamide + THF => 5,10-methylenetetrahydrofolate + ammonium + dihydrolipoamide | mitochondrion | 1.4.4.2, 1.8.1.4, 2.1.2.10 | YALI0E00242g and YALI0F02849g and YALI0D20768g and YALI0A09856g | -
y000503: glycine hydroxymethyltransferase | L-serine + THF <=> 5,10-methylenetetrahydrofolate + H2O + L-glycine | mitochondrion | 2.1.2.1 | YALI0D22484g or YALI0E16346g | 22672422, 8852837
y000501: glycine cleavage system | L-glycine + NAD + THF => 5,10-methylenetetrahydrofolate + ammonium + CO2 + NADH | mitochondrion | 1.4.4.2, 1.8.1.4, 2.1.2.10 | YALI0E00242g and YALI0F02849g and YALI0D20768g and YALI0A09856g | -
y000506: glycine-cleavage complex (lipoylprotein) | H+ + L-glycine + lipoylprotein => CO2 + S(8)-aminomethyldihydrolipoylprotein | mitochondrion | 1.4.4.2, 1.8.1.4, 2.1.2.10 | YALI0E00242g and YALI0F02849g and YALI0D20768g and YALI0A09856g | -
y000507: glycine-cleavage complex (lipoylprotein) | S(8)-aminomethyldihydrolipoylprotein + THF => 5,10-methylenetetrahydrofolate + ammonium + dihydrolipoylprotein | mitochondrion | 1.4.4.2, 1.8.1.4, 2.1.2.10 | YALI0E00242g and YALI0F02849g and YALI0D20768g and YALI0A09856g | -
y000508: glycine-cleavage complex (lipoylprotein) | dihydrolipoylprotein + NAD => H+ + lipoylprotein + NADH | mitochondrion | 1.4.4.2, 1.8.1.4, 2.1.2.10 | YALI0E00242g and YALI0F02849g and YALI0D20768g and YALI0A09856g | -
y001022: succinate-CoA ligase (ADP-forming) | ADP + phosphate + succinyl-CoA => ATP + CoA + succinate | mitochondrion | 6.2.1.5 | YALI0D04741g and YALI0E24013g | 9874242
y001021: succinate dehydrogenase (ubiquinone-6) | succinate + ubiquinone-6 <=> fumarate + ubiquinol-6 | mitochondrion | 1.3.5.1 | YALI0A14784g and YALI0D11374g and YALI0E29667g and YALI0D23397g | 9929002
y000451: fumarase | fumarate + H2O <=> (S)-malate | mitochondrion | 4.2.1.2 | YALI0C06776g | 9627400
y000713: malate dehydrogenase | (S)-malate + NAD <=> H+ + NADH + oxaloacetate | mitochondrion | 1.1.1.37 | YALI0D16753g or YALI0E14190g | 9175438
y000028: 2-methylcitrate synthase | H2O + oxaloacetate + propionyl-CoA => 2-methylcitrate + CoA + H+ | mitochondrion | 2.3.3.1 | YALI0E00638g or YALI0E02684g | 16332871
y000718: malic enzyme (NAD) | (S)-malate + NAD => CO2 + NADH + pyruvate | mitochondrion | 1.1.1.38 | YALI0E18634g | 9603875, 15491864, 22851014
y000961: pyruvate dehydrogenase | CoA + NAD + pyruvate => acetyl-CoA + CO2 + NADH | mitochondrion | 1.2.4.1, 1.8.1.4, 2.3.1.12 | YALI0E27005g and YALI0F20702g and YALI0D20768g and YALI0B09845g and YALI0D23683g | 8433986
y000719: malic enzyme (NADP) | (S)-malate + NADP(+) => CO2 + NADPH + pyruvate | mitochondrion | 1.1.1.38 | YALI0E18634g | 9603875, 15491864, 22851014
y002131: isocitrate dehydrogenase | isocitrate + NADP(+) => 2-oxoglutarate + CO2 + NADPH | mitochondrion | 1.1.1.42 | YALI0F04095g | 1989987, 8099357
y000114: acetyl-CoA synthetase nuclear | ATP + CoA + acetate => acetyl-CoA + AMP + diphosphate | nucleus | 6.2.1.1 | YALI0F05962g | 16857587
y000166: aldehyde dehydrogenase (2-methylbutanol, NAD) | 2-methylbutanal + H+ + NADH => 2-methylbutanol + NAD | cytoplasm | 1.1.1.-, 1.1.1.1, 1.1.1.284 | YALI0A15147g or YALI0A16379g or YALI0D25630g or YALI0E07766g or YALI0E17787g or YALI0F09603g | 12702265
y000169: aldehyde dehydrogenase (2-phenylethanol, NAD) | H+ + NADH + phenylacetaldehyde => 2-phenylethanol + NAD | cytoplasm | 1.1.1.-, 1.1.1.1, 1.1.1.284 | YALI0A15147g or YALI0A16379g or YALI0D25630g or YALI0E07766g or YALI0E17787g or YALI0F09603g | 12702265
y000179: aldehyde dehydrogenase (isoamyl alcohol, NAD) | 3-methylbutanal + H+ + NADH => isoamylol + NAD | cytoplasm | 1.1.1.-, 1.1.1.1, 1.1.1.284 | YALI0A15147g or YALI0A16379g or YALI0D25630g or YALI0E07766g or YALI0E17787g or YALI0F09603g | 12702265
y000182: aldehyde dehydrogenase (isobutyl alcohol, NAD) | H+ + isobutyraldehyde + NADH => isobutanol + NAD | cytoplasm | 1.1.1.-, 1.1.1.1, 1.1.1.284 | YALI0A15147g or YALI0A16379g or YALI0D25630g or YALI0E07766g or YALI0E17787g or YALI0F09603g | 12702265
y000186: aldehyde dehydrogenase (tryptophol, NAD) | H+ + indol-3-ylacetaldehyde + NADH => NAD + tryptophol | cytoplasm | 1.1.1.-, 1.1.1.1, 1.1.1.284 | YALI0A15147g or YALI0A16379g or YALI0D25630g or YALI0E07766g or YALI0E17787g or YALI0F09603g | 12702265
y000255: catalase | 2 hydrogen peroxide => 2 H2O + oxygen | cytoplasm | 1.11.1.6 | YALI0E34265g or YALI0E34749g or YALI0F30987g | 3536508
y000256: catalase | 2 hydrogen peroxide => 2 H2O + oxygen | peroxisome | 1.11.1.6 | YALI0E34265g or YALI0E34749g or YALI0F30987g | 9931255
y000303: citrate to cis-aconitate(3-), cytoplasmic | citrate <=> cis-aconitate + H2O | cytoplasm | 4.2.1.3 | YALI0D09361g or YALI0E14949g | 15975908
y002305: cis-aconitate(3-) to isocitrate | cis-aconitate + H2O <=> isocitrate | cytoplasm | 4.2.1.3 | YALI0D09361g or YALI0E14949g | 15975908
y000659: isocitrate dehydrogenase (NADP) | isocitrate + NADP(+) => 2-oxoglutarate + CO2 + NADPH | cytoplasm | 1.1.1.42 | YALI0F04095g | 9175438
y000216: aspartate transaminase | 2-oxoglutarate + L-aspartate <=> L-glutamate + oxaloacetate | cytoplasm | 2.6.1.1 | YALI0B02178g or YALI0F29337g | 1859361
y000918: phosphoserine transaminase | 3-phospho-hydroxypyruvate + L-glutamate => 2-oxoglutarate + 3-phospho-serine | cytoplasm | 2.6.1.52 | YALI0F06468g | 8017107
y000681: L-erythro-4-hydroxyglutamate:2-oxoglutarate aminotransferase | 2-oxoglutarate + erythro-4-hydroxy-L-glutamic acid => L-glutamate + 4-hydroxy-2-oxoglutarate | cytoplasm | 2.6.1.1 | YALI0B02178g or YALI0F29337g | -
y000917: phosphoserine phosphatase (L-serine) | 3-phospho-serine + H2O => L-serine + phosphate | cytoplasm | 3.1.3.3 | YALI0B20438g | 1326413
y000502: glycine hydroxymethyltransferase | L-serine + THF <=> 5,10-methylenetetrahydrofolate + H2O + L-glycine | cytoplasm | 2.1.2.1 | YALI0D22484g or YALI0E16346g | 8852837
y000080: 5,10-methylenetetrahydrofolate reductase (NADPH) | 5,10-methylenetetrahydrofolate + 2 H+ + NADPH => 5-methyltetrahydrofolate + NADP(+) | cytoplasm | 1.5.1.20 | YALI0B00572g or YALI0B14465g | 21623372
y000466: glucose 6-phosphate dehydrogenase | D-glucose 6-phosphate + NADP(+) => 6-O-phosphono-D-glucono-1,5-lactone + H+ + NADPH | cytoplasm | 1.1.1.49 | YALI0E22649g | 2269430
y000091: 6-phosphogluconolactonase | 6-O-phosphono-D-glucono-1,5-lactone + H2O => 6-phospho-D-gluconate + H+ | cytoplasm | 3.1.1.31 | YALI0C19085g or YALI0E11671g | 14454532
y000889: phosphogluconate dehydrogenase | 6-phospho-D-gluconate + NADP(+) => CO2 + D-ribulose 5-phosphate + NADPH | cytoplasm | 1.1.1.44 | YALI0B15598g | 24626
y000982: ribose-5-phosphate isomerase | D-ribulose 5-phosphate <=> ribose-5-phosphate | cytoplasm | 5.3.1.6 | YALI0B06941g | 9763699
y000916: phosphoribosylpyrophosphate synthetase | ATP + ribose-5-phosphate => AMP + H+ + PRPP | cytoplasm | 2.7.6.1 | (YALI0E32351g and YALI0B00836g) or (YALI0F25047g and YALI0B13552g) | 10212224
y001049: transketolase 1 | D-xylulose 5-phosphate + ribose-5-phosphate <=> glyceraldehyde 3-phosphate + sedoheptulose 7-phosphate | cytoplasm | 2.2.1.1 | YALI0E06479g | 8268320
y000450: fructose-bisphosphate aldolase | D-fructose 1,6-bisphosphate <=> dihydroxyacetone phosphate + glyceraldehyde 3-phosphate | cytoplasm | 4.1.2.13 | YALI0E26004g | 8435847
y000322: D-fructose 1-phosphate D-glyceraldehyde-3-phosphate-lyase | D-fructose 1-phosphate <=> D-glyceraldehyde + dihydroxyacetone phosphate | cytoplasm | 4.1.2.13 | YALI0E26004g | -
y000990: sedoheptulose 1,7-bisphosphate D-glyceraldehyde-3-phosphate-lyase | sedoheptulose 1,7-bisphosphate <=> D-erythrose 4-phosphate + dihydroxyacetone phosphate | cytoplasm | 4.1.2.13 | YALI0E26004g | -
y001048: transaldolase | glyceraldehyde 3-phosphate + sedoheptulose 7-phosphate <=> D-erythrose 4-phosphate + D-fructose 6-phosphate | cytoplasm | 2.2.1.2 | YALI0F15587g | 8300619
y001050: transketolase 2 | D-erythrose 4-phosphate + D-xylulose 5-phosphate <=> D-fructose 6-phosphate + glyceraldehyde 3-phosphate | cytoplasm | 2.2.1.1 | YALI0E06479g | -
y000467: glucose-6-phosphate isomerase | D-glucose 6-phosphate <=> D-fructose 6-phosphate | cytoplasm | 5.3.1.9 | YALI0F07711g | 8435847
y000886: phosphofructokinase | ATP + D-fructose 6-phosphate => ADP + D-fructose 1,6-bisphosphate + H+ | cytoplasm | 2.7.1.11 | YALI0D16357g and YALI0D16357g | 3007939
y000449: fructose-bisphosphatase | D-fructose 1,6-bisphosphate + H2O => D-fructose 6-phosphate + phosphate | cytoplasm | 3.1.3.11 | YALI0A15972g | -
y000486: glyceraldehyde-3-phosphate dehydrogenase | glyceraldehyde 3-phosphate + NAD + phosphate <=> 1,3-bisphospho-D-glycerate + H+ + NADH | cytoplasm | 1.2.1.12 | YALI0C06369g | 3905788
y000356: diphosphoglyceromutase | 1,3-bisphospho-D-glycerate <=> 2,3-bisphospho-D-glyceric acid + H+ | cytoplasm | 5.4.2.11 | YALI0B02728g | 6313356
y000892: phosphoglycerate kinase | 1,3-bisphospho-D-glycerate + ADP <=> 3-phosphoglycerate + ATP | cytoplasm | 2.7.2.3 | YALI0D12400g | 6347186
y000891: phosphoglycerate dehydrogenase | 3-phosphoglycerate + NAD => 3-phospho-hydroxypyruvate + H+ + NADH | cytoplasm | 1.1.1.399, 1.1.1.95 | YALI0F09966g | 12525494
y000893: phosphoglycerate mutase | 3-phosphoglycerate <=> 2-phospho-D-glyceric acid | cytoplasm | 5.4.2.11 | YALI0B02728g | 3033435
y000366: enolase | 2-phospho-D-glyceric acid <=> H2O + phosphoenolpyruvate | cytoplasm | 4.2.1.11 | YALI0F16819g | 7520111
y000962: pyruvate kinase | ADP + H+ + phosphoenolpyruvate => ATP + pyruvate | cytoplasm | 2.7.1.40 | YALI0F09185g | 6185493
y000958: pyruvate carboxylase | ATP + bicarbonate + pyruvate => ADP + H+ + oxaloacetate + phosphate | cytoplasm | 6.4.1.1 | YALI0C24101g or YALI0E07271g | -
y000714: malate dehydrogenase, cytoplasmic | (S)-malate + NAD <=> H+ + NADH + oxaloacetate | cytoplasm | 1.1.1.37 | YALI0E14190g | 11914276
y000884: phosphoenolpyruvate carboxykinase | ATP + oxaloacetate => ADP + CO2 + phosphoenolpyruvate | cytoplasm | 4.1.1.49 | YALI0C16995g | -
y001054: triose-phosphate isomerase | dihydroxyacetone phosphate <=> glyceraldehyde 3-phosphate | cytoplasm | 5.3.1.1 | YALI0F05214g | 6759603
y000887: phosphofructokinase (s7p) | ATP + sedoheptulose 7-phosphate => ADP + H+ + sedoheptulose 1,7-bisphosphate | cytoplasm | 2.7.1.11 | YALI0D16357g and YALI0D16357g | -
y002126: sedoheptulose bisphosphatase | sedoheptulose 1,7-bisphosphate => phosphate + sedoheptulose 7-phosphate | cytoplasm | 3.1.3.37 | YALI0D09229g | 21663798, 22672422
y000984: ribulose 5-phosphate 3-epimerase | D-ribulose 5-phosphate <=> D-xylulose 5-phosphate | cytoplasm | 5.1.3.1 | YALI0C11880g | 9032985
y000689: L-serine deaminase | L-serine => ammonium + pyruvate | cytoplasm | 4.3.1.17, 4.3.1.19 | YALI0E10307g | 2194168
y000662: isocitrate lyase | isocitrate => glyoxylate + succinate | cytoplasm | 4.1.3.1, 4.1.3.30 | YALI0C16885g or YALI0F31999g | -
y000156: alanine glyoxylate aminotransferase | glyoxylate + L-alanine => L-glycine + pyruvate | cytoplasm | 2.6.1.44 | YALI0E16643g | -
y000716: malate synthase | acetyl-CoA + glyoxylate + H2O => (S)-malate + CoA + H+ | cytoplasm | 2.3.3.9 | YALI0D19140g or YALI0E15708g | -
y000452: fumarase, cytoplasmic | fumarate + H2O <=> (S)-malate | cytoplasm | 4.2.1.2 | YALI0C06776g | 11585823, 20231875
y000312: cysteine synthase | hydrogen sulfide + O-acetyl-L-serine => acetate + H+ + L-cysteine | cytoplasm | 2.5.1.47, 2.5.1.49 | YALI0D25168g | 21623372, 7765825
y000112: acetyl-CoA synthetase | acetate + ATP + CoA => acetyl-CoA + AMP + diphosphate | cytoplasm | 6.2.1.1 | YALI0F05962g | 8910545
y000103: acetyl-CoA C-acetyltransferase | 2 acetyl-CoA => acetoacetyl-CoA + CoA | cytoplasm | 2.3.1.9 | YALI0B08536g or YALI0E11099g | -
y000354: dihydroxyacetone kinase | ATP + glycerone => ADP + dihydroxyacetone phosphate + H+ | cytoplasm | 2.7.1.28, 2.7.1.29 | YALI0E20691g or YALI0F09273g | -
y000533: hexokinase (D-fructose:ATP) | ATP + D-fructose => ADP + D-fructose 6-phosphate + H+ | cytoplasm | 2.7.1.1 | YALI0B22308g | -
y000534: hexokinase (D-glucose:ATP) | ATP + D-glucose => ADP + D-glucose 6-phosphate + H+ | cytoplasm | 2.7.1.1, 2.7.1.2 | YALI0B22308g or YALI0E15488g | 6394965
y000535: hexokinase (D-mannose:ATP) | ATP + D-mannose => ADP + D-mannose 6-phosphate + H+ | cytoplasm | 2.7.1.1 | YALI0B22308g | -
y000661: isocitrate dehydrogenase (NADP+), peroxisomal | isocitrate + NADP(+) => 2-oxoglutarate + CO2 + NADPH | peroxisome | 1.1.1.42 | YALI0F04095g | 9175438
y000218: aspartate transaminase | 2-oxoglutarate + L-aspartate <=> L-glutamate + oxaloacetate | peroxisome | 2.6.1.1 | YALI0B02178g or YALI0F29337g | 9288922
y001065: tyrosine transaminase | 3-(4-hydroxyphenyl)pyruvate + L-glutamate => 2-oxoglutarate + L-tyrosine | peroxisome | 2.6.1.1 | YALI0B02178g or YALI0F29337g | -
y000683: L-erythro-4-hydroxyglutamate:2-oxoglutarate aminotransferase | 2-oxoglutarate + erythro-4-hydroxy-L-glutamic acid => 4-hydroxy-2-oxoglutarate + L-glutamate | peroxisome | 2.6.1.1 | YALI0B02178g or YALI0F29337g | -
y000301: citrate synthase, peroxisomal | acetyl-CoA + H2O + oxaloacetate => CoA + H+ + citrate | peroxisome | 2.3.3.16 | YALI0E00638g or YALI0E02684g | 10587442
y000715: malate dehydrogenase, peroxisomal | (S)-malate + NAD <=> H+ + NADH + oxaloacetate | peroxisome | 1.1.1.37 | YALI0D16753g or YALI0E14190g | 9175438
y000668: itaconate-CoA ligase (ADP-forming) | ATP + CoA + itaconate <=> ADP + itaconyl-CoA + phosphate | mitochondrion | 6.2.1.5 | YALI0D04741g and YALI0E24013g | 9874242
y000692: L-threonine deaminase | L-threonine => 2-oxobutanoate + ammonium | cytoplasm | 4.3.1.17, 4.3.1.19 | YALI0E10307g | 1628804
y000693: L-threonine deaminase | L-threonine => 2-oxobutanoate + ammonium | mitochondrion | 4.3.1.19 | YALI0D02497g | 3289762
y000717: malate synthase | acetyl-CoA + glyoxylate + H2O => (S)-malate + CoA + H+ | peroxisome | 2.3.3.9 | YALI0D19140g or YALI0E15708g | 11846793
y000734: methylisocitrate lyase | (2S,3R)-3-hydroxybutane-1,2,3-tricarboxylic acid => pyruvate + succinate | mitochondrion | 4.1.3.30 | YALI0C16885g or YALI0F31999g | 16332871
y000812: O-acetylhomoserine (thiol)-lyase | methanethiol + O-acetyl-L-homoserine => acetate + H+ + L-methionine | cytoplasm | 2.5.1.47, 2.5.1.49 | YALI0D25168g | 15042590
y000813: O-acetylhomoserine (thiol)-lyase | hydrogen sulfide + O-acetyl-L-homoserine => acetate + H+ + L-homocysteine | cytoplasm | 2.5.1.47, 2.5.1.49 | YALI0D25168g | 15042590
y001030: tetrahydrofolate aminomethyltransferase | 5,10-methenyl-THF + H2O => 5-formyltetrahydrofolic acid + H+ | mitochondrion | 1.4.4.2, 1.8.1.4, 2.1.2.10 | YALI0E00242g and YALI0F02849g and YALI0D20768g and YALI0A09856g | -
y000443: formaldehyde dehydrogenase | formaldehyde + glutathione + NAD => H+ + NADH + S-formylglutathione | cytoplasm | 1.1.1.-, 1.1.1.1, 1.1.1.284 | YALI0F09603g | -
y000987: S-formylglutathione hydralase | H2O + S-formylglutathione <=> formate + glutathione + H+ | cytoplasm | 3.1.2.12 | YALI0C20405g | -
y000445: formate dehydrogenase | formate + NAD => CO2 + NADH | cytoplasm | 1.2.1.2 | YALI0A12353g or YALI0B19976g or YALI0B22506g or YALI0C08074g or YALI0C14344g or YALI0E14256g or YALI0E15840g or YALI0F13937g or YALI0F15983g or YALI0F28765g | -